# Cardiolipin Biosynthesis CL(10:0/14:0/14:0/18:0) (PW179120)

Organism: Homo sapiens
Category: Metabolic

## Reactions among these elements
1. Dihydroxyacetone phosphate + NADH => Glycerol 3-phosphate + NAD; enzyme: Glycerol-3-phosphate dehydrogenase [NAD(+)], cytoplasmic (GPD1)
2. Decanoyl-CoA + Glycerol 3-phosphate => Coenzyme A + LysoPA(10:0/0:0); enzyme: Glycerol-3-phosphate acyltransferase (GPAM), glycerol-3-phosphate acyltransferase
3. LysoPA(10:0/0:0) + Tetradecanoyl-CoA  => Coenzyme A + PA(10:0/14:0); enzyme: 1-Acyl-sn-glycerol-3-phosphate acyltransferase epsilon

## Proteins
Glycerol-3-phosphate dehydrogenase [NAD(+)], cytoplasmic (GPD1, P21695); 1-Acyl-sn-glycerol-3-phosphate acyltransferase epsilon (AGPAT5, Q9NUQ2); Phosphatidate cytidylyltransferase 2 (CDS2, O95674); CDP-diacylglycerol--glycerol-3-phosphate 3-phosphatidyltransferase, mitochondrial (PGS1, Q32NB8); Phosphatidylglycerophosphatase and protein-tyrosine phosphatase 1 (PTPMT1, Q8WUK0); Cardiolipin synthase (CRLS1, Q9UJA2); Glycerol-3-phosphate acyltransferase

## Genes in the diagram
GPAM

## Metabolites
CDP-DG(10:0/14:0); CDP-DG(14:0/18:0); Coenzyme A; Cytidine monophosphate; Cytidine triphosphate; Decanoyl-CoA; Dihydroxyacetone phosphate; Glycerol 3-phosphate; Hydrogen Ion; LysoPA(10:0/0:0); NAD; NADH; PA(10:0/14:0); PG(16:0/16:0); PGP(10:0/14:0); Phosphate; Pyrophosphate; Tetradecanoyl-CoA ; Water

## Summary
Cardiolipin (CL) is an important component of the inner mitochondrial membrane where it constitutes about 20% of the total lipid composition. It is essential for the optimal function of numerous enzymes that are involved in mitochondrial energy metabolism (Wikipedia). Cardiolipin biosynthesis occurs mainly in the mitochondria, but there also exists an alternative synthesis route for CDP-diacylglycerol that takes place in the endoplasmic reticulum. This second route may supplement this pathway. All membrane-localized enzymes are coloured dark green in the image. First, dihydroxyacetone phosphate (or glycerone phosphate) from glycolysis is used by the cytosolic enzyme glycerol-3-phosphate dehydrogenase [NAD(+)] to synthesize sn-glycerol 3-phosphate. Second, the mitochondrial outer membrane enzyme glycerol-3-phosphate acyltransferase esterifies an acyl-group to the sn-1 position of sn-glycerol 3-phosphate to form 1-acyl-sn-glycerol 3-phosphate (lysophosphatidic acid or LPA). Third, the enzyme 1-acyl-sn-glycerol-3-phosphate acyltransferase converts LPA into phosphatidic acid (PA or 1,2-diacyl-sn-glycerol 3-phosphate) by esterifying an acyl-group to the sn-2 position of the glycerol backbone. PA is then transferred to the inner mitochondrial membrane to continue cardiolipin synthesis. Fourth, magnesium-dependent phosphatidate cytidylyltransferase catalyzes the conversion of PA into CDP-diacylglycerol. Fifth, CDP-diacylglycerol--glycerol-3-phosphate 3-phosphatidyltransferase synthesizes phosphatidylglycerophosphate (PGP). Sixth, phosphatidylglycerophosphatase and protein-tyrosine phosphatase dephosphorylates PGP to form phosphatidylglycerol (PG). Last, cardiolipin synthase catalyzes the synthesis of cardiolipin by transferring a phosphatidyl group from a second CDP-diacylglycerol to PG. It requires a divalent metal cation cofactor.

## References
PMID 16678169, PMID 21173190, PMID 22409430, PMID 18238778